A KEGG organism pathway
Organism: Bacillus thuringiensis BMB171 (Prokaryotes > Bacteria > Bacilli > Bacillus) (part 1 of 3)
Genes are placed on KEGG's reference pathway by orthology. The organism may not use every step.

Reaction sequence 1:
1) Pyruvate <=> (S)-2-Acetolactate. (S)-2-Acetolactate + CO2 <=> 2 Pyruvate (R00226, EC 2.2.1.6). Catalysed by acetolactate synthase I/II/III large subunit: alsS (BMB171_C0761), ilvB (BMB171_C1235), ilvB2 (BMB171_C1643), BMB171_P0164; acetolactate synthase I/III small subunit: ilvH (BMB171_C1236), BMB171_C1644.
2) (S)-2-Acetolactate <=> 3-Hydroxy-3-methyl-2-oxobutanoic acid (R05071, EC 1.1.1.86). Catalysed by ketol-acid reductoisomerase: ilvC1 (BMB171_C1237), ilvC2 (BMB171_C1645).
3) 3-Hydroxy-3-methyl-2-oxobutanoic acid <=> (R)-2,3-Dihydroxy-3-methylbutanoate. (R)-2,3-Dihydroxy-3-methylbutanoate + NADP+ <=> 3-Hydroxy-3-methyl-2-oxobutanoic acid + NADPH + H+ (R04440, EC 1.1.1.86). Catalysed by ketol-acid reductoisomerase: ilvC1, ilvC2.
  Alternative to steps 2-3: (S)-2-Acetolactate => (R)-2,3-Dihydroxy-3-methylbutanoate. (R)-2,3-Dihydroxy-3-methylbutanoate + NADP+ <=> (S)-2-Acetolactate + NADPH + H+ (R04439, EC 1.1.1.86). Catalysed by ketol-acid reductoisomerase: ilvC1, ilvC2.
4) (R)-2,3-Dihydroxy-3-methylbutanoate <=> 3-Methyl-2-oxobutanoic acid. (R)-2,3-Dihydroxy-3-methylbutanoate <=> 3-Methyl-2-oxobutanoic acid + H2O (R04441, EC 4.2.1.9). Catalysed by dihydroxy-acid dehydratase: ilvD (BMB171_C1646).
5) 3-Methyl-2-oxobutanoic acid <=> L-Valine. L-Valine + 2-Oxoglutarate <=> 3-Methyl-2-oxobutanoic acid + L-Glutamate (R01214, EC 2.6.1.42). Catalysed by branched-chain amino acid aminotransferase: ilvE1 (BMB171_C1234), ilvE2 (BMB171_C1642).
6) New starting compound: 2-Oxobutanoate <=> (S)-2-Aceto-2-hydroxybutanoate. Pyruvate + 2-Oxobutanoate <=> (S)-2-Aceto-2-hydroxybutanoate + CO2 (R08648, EC 2.2.1.6). Catalysed by acetolactate synthase I/II/III large subunit: alsS, ilvB, ilvB2, BMB171_P0164; acetolactate synthase I/III small subunit: ilvH, BMB171_C1644.
7) (S)-2-Aceto-2-hydroxybutanoate <=> (R)-3-Hydroxy-3-methyl-2-oxopentanoate (R05069, EC 1.1.1.86). Catalysed by ketol-acid reductoisomerase: ilvC1, ilvC2.
8) (R)-3-Hydroxy-3-methyl-2-oxopentanoate <=> (R)-2,3-Dihydroxy-3-methylpentanoate. (R)-2,3-Dihydroxy-3-methylpentanoate + NADP+ <=> (R)-3-Hydroxy-3-methyl-2-oxopentanoate + NADPH + H+ (R05068, EC 1.1.1.86). Catalysed by ketol-acid reductoisomerase: ilvC1, ilvC2.
9) (R)-2,3-Dihydroxy-3-methylpentanoate <=> (S)-3-Methyl-2-oxopentanoic acid. (R)-2,3-Dihydroxy-3-methylpentanoate <=> (S)-3-Methyl-2-oxopentanoic acid + H2O (R05070, EC 4.2.1.9). Catalysed by dihydroxy-acid dehydratase: ilvD.
10) (S)-3-Methyl-2-oxopentanoic acid <=> L-Isoleucine. L-Isoleucine + 2-Oxoglutarate <=> (S)-3-Methyl-2-oxopentanoic acid + L-Glutamate (R02199, EC 2.6.1.42). Catalysed by branched-chain amino acid aminotransferase: ilvE1, ilvE2.

Reaction sequence 2:
1) Chorismate <=> Isochorismate (R01717, EC 5.4.4.2). Catalysed by isochorismate synthase: bacC (BMB171_C2074); menaquinone-specific isochorismate synthase: menF (BMB171_C4495).
2) Isochorismate <=> 2-Succinyl-5-enolpyruvyl-6-hydroxy-3-cyclohexene-1-carboxylate. Isochorismate + 2-Oxoglutarate <=> 2-Succinyl-5-enolpyruvyl-6-hydroxy-3-cyclohexene-1-carboxylate + CO2 (R08165, EC 2.2.1.9). Catalysed by 2-succinyl-5-enolpyruvyl-6-hydroxy-3-cyclohexene-1-carboxylate synthase: menD (BMB171_C4494).
3) 2-Succinyl-5-enolpyruvyl-6-hydroxy-3-cyclohexene-1-carboxylate <=> (1R,6R)-6-Hydroxy-2-succinylcyclohexa-2,4-diene-1-carboxylate. 2-Succinyl-5-enolpyruvyl-6-hydroxy-3-cyclohexene-1-carboxylate <=> (1R,6R)-6-Hydroxy-2-succinylcyclohexa-2,4-diene-1-carboxylate + Pyruvate (R08166, EC 4.2.99.20). Catalysed by 2-succinyl-6-hydroxy-2,4-cyclohexadiene-1-carboxylate synthase: BMB171_C4493.
4) (1R,6R)-6-Hydroxy-2-succinylcyclohexa-2,4-diene-1-carboxylate <=> 2-Succinylbenzoate. 2-Succinylbenzoate + H2O <=> (1R,6R)-6-Hydroxy-2-succinylcyclohexa-2,4-diene-1-carboxylate (R04031, EC 4.2.1.113). Catalysed by o-succinylbenzoate synthase: BMB171_C4490.
5) 2-Succinylbenzoate <=> 2-Succinylbenzoyl-CoA. ATP + 2-Succinylbenzoate + CoA <=> AMP + Diphosphate + 2-Succinylbenzoyl-CoA (R04030, EC 6.2.1.26). Catalysed by o-succinylbenzoate---CoA ligase: menE (BMB171_C4491).
6) 2-Succinylbenzoyl-CoA <=> 1,4-Dihydroxy-2-naphthoyl-CoA. 2-Succinylbenzoyl-CoA <=> 1,4-Dihydroxy-2-naphthoyl-CoA + H2O (R07263, EC 4.1.3.36). Catalysed by naphthoate synthase: menB (BMB171_C4492).
7) 1,4-Dihydroxy-2-naphthoyl-CoA <=> 1,4-Dihydroxy-2-naphthoate. 1,4-Dihydroxy-2-naphthoyl-CoA + H2O <=> 1,4-Dihydroxy-2-naphthoate + CoA (R07262, EC 3.1.2.28). Catalysed by 1,4-dihydroxy-2-naphthoyl-CoA hydrolase: BMB171_C4530.
8) 1,4-Dihydroxy-2-naphthoate + all-trans-Polyprenyl diphosphate <=> Demethylmenaquinol. all-trans-Polyprenyl diphosphate + 1,4-Dihydroxy-2-naphthoate <=> Demethylmenaquinol + Diphosphate + CO2 (R10757, EC 2.5.1.74). Catalysed by 1,4-dihydroxy-2-naphthoate polyprenyltransferase: BMB171_C2859, BMB171_C4496.
9) Demethylmenaquinol <=> Menaquinol. Demethylmenaquinol + S-Adenosyl-L-methionine <=> Menaquinol + S-Adenosyl-L-homocysteine (R09736, EC 2.1.1.163). Catalysed by demethylmenaquinone methyltransferase / 2-methoxy-6-polyprenyl-1,4-benzoquinol methylase: ubiE (BMB171_C1346).

Reaction sequence 3:
1) D-Glyceraldehyde 3-phosphate + Pyruvate <=> 1-Deoxy-D-xylulose 5-phosphate. Pyruvate + D-Glyceraldehyde 3-phosphate <=> 1-Deoxy-D-xylulose 5-phosphate + CO2 (R05636, EC 2.2.1.7). Catalysed by 1-deoxy-D-xylulose-5-phosphate synthase: dxs (BMB171_C3837).
2) 1-Deoxy-D-xylulose 5-phosphate <=> 2-C-Methyl-D-erythritol 4-phosphate. 2-C-Methyl-D-erythritol 4-phosphate + NADP+ <=> 1-Deoxy-D-xylulose 5-phosphate + NADPH + H+ (R05688, EC 1.1.1.267). Catalysed by 1-deoxy-D-xylulose-5-phosphate reductoisomerase: dxr1 (BMB171_C3028), dxr2 (BMB171_C3486).
3) 2-C-Methyl-D-erythritol 4-phosphate <=> 4-(Cytidine 5'-diphospho)-2-C-methyl-D-erythritol. 2-C-Methyl-D-erythritol 4-phosphate + CTP <=> 4-(Cytidine 5'-diphospho)-2-C-methyl-D-erythritol + Diphosphate (R05633, EC 2.7.7.60). Catalysed by 2-C-methyl-D-erythritol 4-phosphate cytidylyltransferase: ispD (BMB171_C0082).
4) 4-(Cytidine 5'-diphospho)-2-C-methyl-D-erythritol <=> 2-Phospho-4-(cytidine 5'-diphospho)-2-C-methyl-D-erythritol. 4-(Cytidine 5'-diphospho)-2-C-methyl-D-erythritol + ATP <=> 2-Phospho-4-(cytidine 5'-diphospho)-2-C-methyl-D-erythritol + ADP (R05634, EC 2.7.1.148). Catalysed by 4-diphosphocytidyl-2-C-methyl-D-erythritol kinase: ipk (BMB171_C0039).
5) 2-Phospho-4-(cytidine 5'-diphospho)-2-C-methyl-D-erythritol <=> 2-C-Methyl-D-erythritol 2,4-cyclodiphosphate. 2-Phospho-4-(cytidine 5'-diphospho)-2-C-methyl-D-erythritol <=> 2-C-Methyl-D-erythritol 2,4-cyclodiphosphate + CMP (R05637, EC 4.6.1.12). Catalysed by 2-C-methyl-D-erythritol 2,4-cyclodiphosphate synthase: ispF (BMB171_C0083).
6) 2-C-Methyl-D-erythritol 2,4-cyclodiphosphate <=> 1-Hydroxy-2-methyl-2-butenyl 4-diphosphate. 2-C-Methyl-D-erythritol 2,4-cyclodiphosphate + 2 Reduced ferredoxin <=> 1-Hydroxy-2-methyl-2-butenyl 4-diphosphate + H2O + 2 Oxidized ferredoxin (R08689, EC 1.17.7.1). Catalysed by (E)-4-hydroxy-3-methylbut-2-enyl-diphosphate synthase: ispG (BMB171_C3945). Alternatively: 1-Hydroxy-2-methyl-2-butenyl 4-diphosphate + H2O + Oxidized flavodoxin <=> 2-C-Methyl-D-erythritol 2,4-cyclodiphosphate + Reduced flavodoxin (R10859, EC 1.17.7.3). Catalysed by (E)-4-hydroxy-3-methylbut-2-enyl-diphosphate synthase: ispG.
7) 1-Hydroxy-2-methyl-2-butenyl 4-diphosphate <=> Isopentenyl diphosphate. 1-Hydroxy-2-methyl-2-butenyl 4-diphosphate + 2 Reduced ferredoxin + 2 H+ <=> Isopentenyl diphosphate + 2 Oxidized ferredoxin + H2O (R05884, EC 1.17.7.4). Catalysed by 4-hydroxy-3-methylbut-2-en-1-yl diphosphate reductase: BMB171_C3953.
8) Isopentenyl diphosphate <=> Dimethylallyl diphosphate (R01123, EC 5.3.3.2). Catalysed by isopentenyl-diphosphate Delta-isomerase: BMB171_C1332.

Reaction sequence 4:
1) L-Aspartate <=> 4-Phospho-L-aspartate. ATP + L-Aspartate <=> ADP + 4-Phospho-L-aspartate (R00480, EC 2.7.2.4). Catalysed by aspartate kinase: dapG1 (BMB171_C1615), dapG2 (BMB171_C3466).
2) 4-Phospho-L-aspartate <=> L-Aspartate 4-semialdehyde. L-Aspartate 4-semialdehyde + Orthophosphate + NADP+ <=> 4-Phospho-L-aspartate + NADPH + H+ (R02291, EC 1.2.1.11). Catalysed by aspartate-semialdehyde dehydrogenase: asd (BMB171_C2125), asd2 (BMB171_C3467).
3) L-Aspartate 4-semialdehyde <=> (2S,4S)-4-Hydroxy-2,3,4,5-tetrahydrodipicolinate. L-Aspartate 4-semialdehyde + Pyruvate <=> (2S,4S)-4-Hydroxy-2,3,4,5-tetrahydrodipicolinate + H2O (R10147, EC 4.3.3.7). Catalysed by 4-hydroxy-tetrahydrodipicolinate synthase: dapA1 (BMB171_C2535), dapA2 (BMB171_C3465).
4) (2S,4S)-4-Hydroxy-2,3,4,5-tetrahydrodipicolinate <=> 2,3,4,5-Tetrahydrodipicolinate. 2,3,4,5-Tetrahydrodipicolinate + NAD+ + H2O <=> (2S,4S)-4-Hydroxy-2,3,4,5-tetrahydrodipicolinate + NADH + H+ (R04198, EC 1.17.1.8). Catalysed by 4-hydroxy-tetrahydrodipicolinate reductase: dapB (BMB171_C1365). Alternatively: 2,3,4,5-Tetrahydrodipicolinate + NADP+ + H2O <=> (2S,4S)-4-Hydroxy-2,3,4,5-tetrahydrodipicolinate + NADPH + H+ (R04199, EC 1.17.1.8). Catalysed by 4-hydroxy-tetrahydrodipicolinate reductase: dapB.
5) 2,3,4,5-Tetrahydrodipicolinate <=> LL-2,6-Diaminoheptanedioate. LL-2,6-Diaminoheptanedioate + 2-Oxoglutarate <=> 2,3,4,5-Tetrahydrodipicolinate + L-Glutamate + H2O (R07613, EC 2.6.1.83). Catalysed by LL-diaminopimelate aminotransferase: BMB171_C2602.
6) LL-2,6-Diaminoheptanedioate <=> meso-2,6-Diaminoheptanedioate (R02735, EC 5.1.1.7). Catalysed by diaminopimelate epimerase: dapF (BMB171_C4551).
7) meso-2,6-Diaminoheptanedioate <=> L-Lysine. meso-2,6-Diaminoheptanedioate <=> L-Lysine + CO2 (R00451, EC 4.1.1.20). Catalysed by diaminopimelate decarboxylase: lysA (BMB171_C1256).

Reaction sequence 5:
1) L-Glutamyl-tRNA(Glu) <=> (S)-4-Amino-5-oxopentanoate. L-Glutamyl-tRNA(Glu) + NADPH + H+ <=> (S)-4-Amino-5-oxopentanoate + tRNA(Glu) + NADP+ (R04109, EC 1.2.1.70). Catalysed by glutamyl-tRNA reductase: hemA (BMB171_C4128).
2) (S)-4-Amino-5-oxopentanoate <=> 5-Aminolevulinate. 5-Aminolevulinate <=> (S)-4-Amino-5-oxopentanoate (R02272, EC 5.4.3.8). Catalysed by glutamate-1-semialdehyde 2,1-aminomutase: hemL1 (BMB171_C0453), hemL2 (BMB171_C4123).
3) 5-Aminolevulinate <=> Porphobilinogen. 2 5-Aminolevulinate <=> Porphobilinogen + 2 H2O (R00036, EC 4.2.1.24). Catalysed by porphobilinogen synthase: hemB (BMB171_C4124).
4) Porphobilinogen <=> Hydroxymethylbilane. 4 Porphobilinogen + H2O <=> Hydroxymethylbilane + 4 Ammonia (R00084, EC 2.5.1.61). Catalysed by hydroxymethylbilane synthase: hemC (BMB171_C4126).
5) Hydroxymethylbilane <=> Uroporphyrinogen III. Hydroxymethylbilane <=> Uroporphyrinogen III + H2O (R03165, EC 4.2.1.75). Catalysed by uroporphyrinogen-III synthase: hemD (BMB171_C4125); uroporphyrinogen III methyltransferase / synthase: BMB171_C1918.
6) Uroporphyrinogen III <=> Precorrin 2. 2 S-Adenosyl-L-methionine + Uroporphyrinogen III <=> 2 S-Adenosyl-L-homocysteine + Precorrin 2 (R03194, EC 2.1.1.107). Catalysed by uroporphyrin-III C-methyltransferase: cysG (BMB171_C1263); uroporphyrinogen III methyltransferase / synthase: BMB171_C1918.
7) Precorrin 2 <=> Sirohydrochlorin. Precorrin 2 + NAD+ <=> Sirohydrochlorin + NADH + H+ (R03947, EC 1.3.1.76). Catalysed by precorrin-2 dehydrogenase: BMB171_C1265.
8) Sirohydrochlorin <=> Siroheme. Siroheme + 2 H+ <=> Fe2+ + Sirohydrochlorin (R02864, EC 4.99.1.4). Catalysed by sirohydrochlorin ferrochelatase: BMB171_C1264.

Reaction sequence 6:
1) Phosphoenolpyruvate + D-Erythrose 4-phosphate <=> 2-Dehydro-3-deoxy-D-arabino-heptonate 7-phosphate. Phosphoenolpyruvate + D-Erythrose 4-phosphate + H2O <=> 2-Dehydro-3-deoxy-D-arabino-heptonate 7-phosphate + Orthophosphate (R01826, EC 2.5.1.54). Catalysed by 3-deoxy-7-phosphoheptulonate synthase / chorismate mutase: BMB171_C2649, BMB171_C4315.
2) 2-Dehydro-3-deoxy-D-arabino-heptonate 7-phosphate <=> 3-Dehydroquinate. 2-Dehydro-3-deoxy-D-arabino-heptonate 7-phosphate <=> 3-Dehydroquinate + Orthophosphate (R03083, EC 4.2.3.4). Catalysed by 3-dehydroquinate synthase: aroB (BMB171_C1350).
3) 3-Dehydroquinate <=> 3-Dehydroshikimate. 3-Dehydroquinate <=> 3-Dehydroshikimate + H2O (R03084, EC 4.2.1.10). Catalysed by 3-dehydroquinate dehydratase II: aroQ (BMB171_C3857).
4) 3-Dehydroshikimate <=> Shikimate. Shikimate + NADP+ <=> 3-Dehydroshikimate + NADPH + H+ (R02413, EC 1.1.1.25). Catalysed by shikimate dehydrogenase: aroE (BMB171_C3998).
5) Shikimate <=> Shikimate 3-phosphate. ATP + Shikimate <=> ADP + Shikimate 3-phosphate (R02412, EC 2.7.1.71). Catalysed by shikimate kinase: aroK (BMB171_C3902).
6) Shikimate 3-phosphate <=> 5-O-(1-Carboxyvinyl)-3-phosphoshikimate. Phosphoenolpyruvate + Shikimate 3-phosphate <=> Orthophosphate + 5-O-(1-Carboxyvinyl)-3-phosphoshikimate (R03460, EC 2.5.1.19). Catalysed by 3-phosphoshikimate 1-carboxyvinyltransferase: aroA (BMB171_C2645).
7) 5-O-(1-Carboxyvinyl)-3-phosphoshikimate <=> Chorismate. 5-O-(1-Carboxyvinyl)-3-phosphoshikimate <=> Chorismate + Orthophosphate (R01714, EC 4.2.3.5). Catalysed by chorismate synthase: aroC1 (BMB171_C1349), aroC2 (BMB171_C2648).

Reaction sequence 7:
1) Chorismate <=> Anthranilate. Chorismate + Ammonia <=> Anthranilate + Pyruvate + H2O (R00985, EC 4.1.3.27). Catalysed by anthranilate synthase component I: trpE (BMB171_C1092); anthranilate synthase component II: BMB171_C1093. Alternatively: Chorismate + L-Glutamine <=> Anthranilate + Pyruvate + L-Glutamate (R00986, EC 4.1.3.27). Catalysed by anthranilate synthase component I: trpE; anthranilate synthase component II: BMB171_C1093.
2) Anthranilate <=> N-(5-Phospho-D-ribosyl)anthranilate. N-(5-Phospho-D-ribosyl)anthranilate + Diphosphate <=> Anthranilate + 5-Phospho-alpha-D-ribose 1-diphosphate (R01073, EC 2.4.2.18). Catalysed by anthranilate phosphoribosyltransferase: trpD (BMB171_C1094).
3) N-(5-Phospho-D-ribosyl)anthranilate <=> 1-(2-Carboxyphenylamino)-1-deoxy-D-ribulose 5-phosphate (R03509, EC 5.3.1.24). Catalysed by phosphoribosylanthranilate isomerase: trpF (BMB171_C1096).
4) 1-(2-Carboxyphenylamino)-1-deoxy-D-ribulose 5-phosphate <=> Indoleglycerol phosphate. 1-(2-Carboxyphenylamino)-1-deoxy-D-ribulose 5-phosphate <=> Indoleglycerol phosphate + CO2 + H2O (R03508, EC 4.1.1.48). Catalysed by indole-3-glycerol phosphate synthase: trpC (BMB171_C1095).
5) Indoleglycerol phosphate <=> L-Tryptophan. L-Serine + Indoleglycerol phosphate <=> L-Tryptophan + D-Glyceraldehyde 3-phosphate + H2O (R02722, EC 4.2.1.20). Catalysed by tryptophan synthase alpha chain: trpA (BMB171_C1098); tryptophan synthase beta chain: trpB (BMB171_C1097).

Reaction sequence 8:
1) Acetyl-CoA + Oxaloacetate <=> Citrate. Citrate + CoA <=> Acetyl-CoA + H2O + Oxaloacetate (R00351, EC 2.3.3.1, 2.3.3.5). Catalysed by citrate synthase: mmgD (BMB171_C2056); 2-methylcitrate synthase: citZ (BMB171_C4237).
2) Citrate <=> cis-Aconitate. Citrate <=> cis-Aconitate + H2O (R01325, EC 4.2.1.3). Catalysed by aconitate hydratase A / 2-methylisocitrate dehydratase: acnA (BMB171_C3290).
3) cis-Aconitate <=> Isocitrate. Isocitrate <=> cis-Aconitate + H2O (R01900, EC 4.2.1.3). Catalysed by aconitate hydratase A / 2-methylisocitrate dehydratase: acnA.
4) Isocitrate <=> Glyoxylate. Isocitrate <=> Succinate + Glyoxylate (R00479, EC 4.1.3.1). Catalysed by isocitrate/methylisocitrate lyase: aceA (BMB171_C0994).
5) Acetyl-CoA + Glyoxylate <=> (S)-Malate. (S)-Malate + CoA <=> Acetyl-CoA + H2O + Glyoxylate (R00472, EC 2.3.3.9). Catalysed by malate synthase: aceB (BMB171_C0993).
6) (S)-Malate <=> Oxaloacetate. (S)-Malate + NAD+ <=> Oxaloacetate + NADH + H+ (R00342, EC 1.1.1.37). Catalysed by malate dehydrogenase: mdh (BMB171_C4235).

Reaction sequence 9:
1) L-Aspartate <=> 4-Phospho-L-aspartate. Reaction R00480 (dapG1, dapG2), as in step 1 of reaction sequence 4.
2) 4-Phospho-L-aspartate <=> L-Aspartate 4-semialdehyde. Reaction R02291 (asd, asd2), as in step 2 of reaction sequence 4.
3) L-Aspartate 4-semialdehyde <=> L-Homoserine. L-Homoserine + NAD+ <=> L-Aspartate 4-semialdehyde + NADH + H+ (R01773, EC 1.1.1.3). Catalysed by homoserine dehydrogenase: hom1 (BMB171_C1752), BMB171_C2310, hom2 (BMB171_C4998). Alternatively: L-Homoserine + NADP+ <=> L-Aspartate 4-semialdehyde + NADPH + H+ (R01775, EC 1.1.1.3). Catalysed by homoserine dehydrogenase: hom1, BMB171_C2310, hom2.
4) L-Homoserine <=> O-Phospho-L-homoserine. ATP + L-Homoserine <=> ADP + O-Phospho-L-homoserine (R01771, EC 2.7.1.39). Catalysed by homoserine kinase: thrB (BMB171_C1754).
5) O-Phospho-L-homoserine <=> L-Threonine. O-Phospho-L-homoserine + H2O <=> L-Threonine + Orthophosphate (R01466, EC 4.2.3.1). Catalysed by threonine synthase: thrC (BMB171_C1753).

Reaction sequence 10:
1) 3-Dehydroshikimate <=> 3,4-Dihydroxybenzoate. 3-Dehydroshikimate <=> 3,4-Dihydroxybenzoate + H2O (R01627, EC 4.2.1.118). Catalysed by 3-dehydroshikimate dehydratase: asbF (BMB171_C1770).
2) 3,4-Dihydroxybenzoate => (3,4-Dihydroxybenzoyl)adenylate. ATP + 3,4-Dihydroxybenzoate <=> Diphosphate + (3,4-Dihydroxybenzoyl)adenylate (R12576, EC 6.2.1.62). Catalysed by 3,4-dihydroxybenzoate---[aryl-carrier protein] ligase: asbC (BMB171_C1767).
3) (3,4-Dihydroxybenzoyl)adenylate => 3,4-Dihydroxybenzoyl-[aryl-carrier protein]. (3,4-Dihydroxybenzoyl)adenylate + Aryl-carrier protein <=> AMP + 3,4-Dihydroxybenzoyl-[aryl-carrier protein] (R12577, EC 6.2.1.62). Catalysed by 3,4-dihydroxybenzoate---[aryl-carrier protein] ligase: asbC.
4) New starting compound: Spermidine + Citrate => N-Citryl-spermidine. Spermidine + Citrate + ATP <=> N-Citryl-spermidine + AMP + Diphosphate (R12596, EC 6.3.2.-). Catalysed by spermidine-citrate ligase: asbA (BMB171_C1765).
5) N-Citryl-spermidine => N8,N'8-Citryl-bis(spermidine). N-Citryl-spermidine + Spermidine + ATP <=> N8,N'8-Citryl-bis(spermidine) + AMP + Diphosphate (R12598, EC 6.3.2.-). Catalysed by 3,4-dihydroxybenzoyl-citryl-spermidine/N-citryl-spermidine--spermidine ligase: asbB (BMB171_C1766).
6) N8,N'8-Citryl-bis(spermidine) => N1-(3,4-Dihydroxybenzoyl)-N8,N'8-citryl-bis(spermidine). N8,N'8-Citryl-bis(spermidine) + 3,4-Dihydroxybenzoyl-[aryl-carrier protein] <=> N1-(3,4-Dihydroxybenzoyl)-N8,N'8-citryl-bis(spermidine) + Aryl-carrier protein (R12600). Catalysed by petrobactin synthase: asbE (BMB171_C1769).
7) From the product of step 4: N-Citryl-spermidine + 3,4-Dihydroxybenzoyl-[aryl-carrier protein] => N1-(3,4-Dihydroxybenzoyl)-N8-citryl spermidine. N-Citryl-spermidine + 3,4-Dihydroxybenzoyl-[aryl-carrier protein] <=> N1-(3,4-Dihydroxybenzoyl)-N8-citryl spermidine + Aryl-carrier protein (R12597). Catalysed by petrobactin synthase: asbE.
8) N1-(3,4-Dihydroxybenzoyl)-N8-citryl spermidine => N1-(3,4-Dihydroxybenzoyl)-N8,N'8-citryl-bis(spermidine). N1-(3,4-Dihydroxybenzoyl)-N8-citryl spermidine + Spermidine + ATP <=> N1-(3,4-Dihydroxybenzoyl)-N8,N'8-citryl-bis(spermidine) + AMP + Diphosphate (R12599, EC 6.3.2.-). Catalysed by 3,4-dihydroxybenzoyl-citryl-spermidine/N-citryl-spermidine--spermidine ligase: asbB.
9) N1-(3,4-Dihydroxybenzoyl)-N8,N'8-citryl-bis(spermidine) => Petrobactin. N1-(3,4-Dihydroxybenzoyl)-N8,N'8-citryl-bis(spermidine) + 3,4-Dihydroxybenzoyl-[aryl-carrier protein] <=> Petrobactin + Aryl-carrier protein (R12601). Catalysed by petrobactin synthase: asbE.

Reaction sequence 11:
1) L-Valine <=> 3-Methyl-2-oxobutanoic acid. Reaction R01214 (ilvE1, ilvE2), as in step 5 of reaction sequence 1.
2) 3-Methyl-2-oxobutanoic acid <=> 2-Dehydropantoate. 5,10-Methylenetetrahydrofolate + 3-Methyl-2-oxobutanoic acid + H2O <=> Tetrahydrofolate + 2-Dehydropantoate (R01226, EC 2.1.2.11). Catalysed by 3-methyl-2-oxobutanoate hydroxymethyltransferase: panB (BMB171_C1371).
3) 2-Dehydropantoate <=> (R)-Pantoate. (R)-Pantoate + NADP+ <=> 2-Dehydropantoate + NADPH + H+ (R02472, EC 1.1.1.169). Catalysed by 2-dehydropantoate 2-reductase: panE1 (BMB171_C1669), panE2 (BMB171_C3584).
4) New starting compound: L-Aspartate <=> beta-Alanine. L-Aspartate <=> beta-Alanine + CO2 (R00489, EC 4.1.1.11). Catalysed by aspartate 1-decarboxylase: panD (BMB171_C1373).
5) (R)-Pantoate + beta-Alanine <=> Pantothenate. ATP + (R)-Pantoate + beta-Alanine <=> AMP + Diphosphate + Pantothenate (R02473, EC 6.3.2.1). Catalysed by pantoate--beta-alanine ligase: panC (BMB171_C1372).

Reaction sequence 12:
1) 3-Methyl-2-oxobutanoic acid + Acetyl-CoA <=> alpha-Isopropylmalate. alpha-Isopropylmalate + CoA <=> Acetyl-CoA + 3-Methyl-2-oxobutanoic acid + H2O (R01213, EC 2.3.3.13). Catalysed by 2-isopropylmalate synthase: leuA (BMB171_C1238).
2) alpha-Isopropylmalate <=> (2R,3S)-3-Isopropylmalate. alpha-Isopropylmalate <=> 2-Isopropylmaleate + H2O (R03968, EC 4.2.1.33). Catalysed by 3-isopropylmalate/(R)-2-methylmalate dehydratase large subunit: leuC (BMB171_C1240); 3-isopropylmalate/(R)-2-methylmalate dehydratase small subunit: leuD (BMB171_C1241). Then: (2R,3S)-3-Isopropylmalate <=> 2-Isopropylmaleate + H2O (R04001, EC 4.2.1.33). Catalysed by 3-isopropylmalate/(R)-2-methylmalate dehydratase large subunit: leuC; 3-isopropylmalate/(R)-2-methylmalate dehydratase small subunit: leuD.
3) (2R,3S)-3-Isopropylmalate => 4-Methyl-2-oxopentanoate. (2R,3S)-3-Isopropylmalate + NAD+ <=> (2S)-2-Isopropyl-3-oxosuccinate + NADH + H+ (R04426, EC 1.1.1.85). Catalysed by 3-isopropylmalate dehydrogenase: leuB (BMB171_C1239). Then: 4-Methyl-2-oxopentanoate + CO2 <=> (2S)-2-Isopropyl-3-oxosuccinate (R01652). Non-enzymatic.

Reaction sequence 13:
1) D-Glucose 1-phosphate <=> dTDP-glucose. dTTP + D-Glucose 1-phosphate <=> Diphosphate + dTDP-glucose (R02328, EC 2.7.7.24). Catalysed by glucose-1-phosphate thymidylyltransferase: BMB171_C1072, BMB171_C4865.
2) dTDP-glucose <=> dTDP-4-oxo-6-deoxy-D-glucose. dTDP-glucose <=> dTDP-4-oxo-6-deoxy-D-glucose + H2O (R06513, EC 4.2.1.46). Catalysed by dTDP-glucose 4,6-dehydratase: rfbB (BMB171_C1074), BMB171_C4862.
3) dTDP-4-oxo-6-deoxy-D-glucose <=> dTDP-4-dehydro-beta-L-rhamnose (R06514, EC 5.1.3.13). Catalysed by dTDP-4-dehydrorhamnose 3,5-epimerase: rfbC (BMB171_C1073), BMB171_C4864.
4) dTDP-4-dehydro-beta-L-rhamnose <=> dTDP-L-rhamnose. dTDP-L-rhamnose + NADP+ <=> dTDP-4-dehydro-beta-L-rhamnose + NADPH + H+ (R02777, EC 1.1.1.133). Catalysed by dTDP-4-dehydrorhamnose reductase: rfbD (BMB171_C1075), BMB171_C4863.

Reaction sequence 14:
1) Dimethylallyl diphosphate + Isopentenyl diphosphate <=> Geranyl diphosphate. Dimethylallyl diphosphate + Isopentenyl diphosphate <=> Diphosphate + Geranyl diphosphate (R01658, EC 2.5.1.1). Catalysed by geranylgeranyl diphosphate synthase, type II: ispA (BMB171_C3838).
2) Geranyl diphosphate + Isopentenyl diphosphate <=> trans,trans-Farnesyl diphosphate. Geranyl diphosphate + Isopentenyl diphosphate <=> Diphosphate + trans,trans-Farnesyl diphosphate (R02003, EC 2.5.1.10). Catalysed by geranylgeranyl diphosphate synthase, type II: ispA.
3) trans,trans-Farnesyl diphosphate + Isopentenyl diphosphate <=> Geranylgeranyl diphosphate. trans,trans-Farnesyl diphosphate + Isopentenyl diphosphate <=> Diphosphate + Geranylgeranyl diphosphate (R02061, EC 2.5.1.29). Catalysed by geranylgeranyl diphosphate synthase, type II: ispA.

Reaction sequence 15:
1) L-Serine <=> O-Acetyl-L-serine. L-Serine + Acetyl-CoA <=> O-Acetyl-L-serine + CoA (R00586, EC 2.3.1.30). Catalysed by serine O-acetyltransferase: cysE (BMB171_C0085).
2) O-Acetyl-L-serine + Hydrogen sulfide <=> L-Cysteine. O-Acetyl-L-serine + Hydrogen sulfide <=> L-Cysteine + Acetate (R00897, EC 2.5.1.47). Catalysed by cysteine synthase: cysK1 (BMB171_C0063), cysK2 (BMB171_C1630).

Reaction sequence 16:
1) 5-Phospho-alpha-D-ribose 1-diphosphate <=> 1-(5-Phospho-D-ribosyl)-ATP. 1-(5-Phospho-D-ribosyl)-ATP + Diphosphate <=> ATP + 5-Phospho-alpha-D-ribose 1-diphosphate (R01071, EC 2.4.2.17). Catalysed by ATP phosphoribosyltransferase: hisG (BMB171_C1243); ATP phosphoribosyltransferase regulatory subunit: hisZ (BMB171_C1242).
2) 1-(5-Phospho-D-ribosyl)-ATP <=> Phosphoribosyl-AMP. 1-(5-Phospho-D-ribosyl)-ATP + H2O <=> Phosphoribosyl-AMP + Diphosphate (R04035, EC 3.6.1.31). Catalysed by phosphoribosyl-ATP pyrophosphohydrolase: hisE (BMB171_C1250).
3) Phosphoribosyl-AMP <=> 5-(5-Phospho-D-ribosylaminoformimino)-1-(5-phosphoribosyl)-imidazole-4-carboxamide. Phosphoribosyl-AMP + H2O <=> 5-(5-Phospho-D-ribosylaminoformimino)-1-(5-phosphoribosyl)-imidazole-4-carboxamide (R04037, EC 3.5.4.19). Catalysed by phosphoribosyl-AMP cyclohydrolase: hisI (BMB171_C1249).
4) 5-(5-Phospho-D-ribosylaminoformimino)-1-(5-phosphoribosyl)-imidazole-4-carboxamide <=> N-(5'-Phospho-D-1'-ribulosylformimino)-5-amino-1-(5''-phospho-D-ribosyl)-4-imidazolecarboxamide (R04640, EC 5.3.1.16). Catalysed by phosphoribosylformimino-5-aminoimidazole carboxamide ribotide isomerase: hisA (BMB171_C1247).
5) N-(5'-Phospho-D-1'-ribulosylformimino)-5-amino-1-(5''-phospho-D-ribosyl)-4-imidazolecarboxamide <=> D-erythro-1-(Imidazol-4-yl)glycerol 3-phosphate. N-(5'-Phospho-D-1'-ribulosylformimino)-5-amino-1-(5''-phospho-D-ribosyl)-4-imidazolecarboxamide + L-Glutamine <=> D-erythro-1-(Imidazol-4-yl)glycerol 3-phosphate + 1-(5'-Phosphoribosyl)-5-amino-4-imidazolecarboxamide + L-Glutamate (R04558, EC 4.3.2.10). Catalysed by imidazole glycerol-phosphate synthase subunit HisF: hisF (BMB171_C1248).
6) D-erythro-1-(Imidazol-4-yl)glycerol 3-phosphate <=> 3-(Imidazol-4-yl)-2-oxopropyl phosphate. D-erythro-1-(Imidazol-4-yl)glycerol 3-phosphate <=> 3-(Imidazol-4-yl)-2-oxopropyl phosphate + H2O (R03457, EC 4.2.1.19). Catalysed by imidazoleglycerol-phosphate dehydratase: hisB (BMB171_C1245).
7) 3-(Imidazol-4-yl)-2-oxopropyl phosphate <=> L-Histidinol phosphate. L-Histidinol phosphate + 2-Oxoglutarate <=> 3-(Imidazol-4-yl)-2-oxopropyl phosphate + L-Glutamate (R03243, EC 2.6.1.9). Catalysed by histidinol-phosphate aminotransferase: hisC1 (BMB171_C1351), hisC2 (BMB171_C2647).
8) L-Histidinol phosphate <=> L-Histidinol. L-Histidinol phosphate + H2O <=> L-Histidinol + Orthophosphate (R03013, EC 3.1.3.15). Catalysed by histidinol-phosphatase (PHP family): BMB171_C1251.
9) L-Histidinol <=> L-Histidinal. L-Histidinol + NAD+ <=> L-Histidinal + NADH + H+ (R03012, EC 1.1.1.23). Catalysed by histidinol dehydrogenase: hisD (BMB171_C1244).
10) L-Histidinal <=> L-Histidine. L-Histidinal + H2O + NAD+ <=> L-Histidine + NADH + H+ (R01163, EC 1.1.1.23). Catalysed by histidinol dehydrogenase: hisD.

Reaction sequence 17:
1) GTP <=> 2,5-Diamino-6-(5-phospho-D-ribosylamino)pyrimidin-4(3H)-one. GTP + 4 H2O <=> Formate + 2,5-Diamino-6-(5-phospho-D-ribosylamino)pyrimidin-4(3H)-one + 2 Orthophosphate (R00425, EC 3.5.4.25). Catalysed by GTP cyclohydrolase II: BMB171_C3076; 3,4-dihydroxy 2-butanone 4-phosphate synthase / GTP cyclohydrolase II: ribBA (BMB171_C3777).

The pathway described above: Biosynthesis of secondary metabolites - Bacillus thuringiensis BMB171
KEGG pathway btb01110
Class: Pathway map
